ethylene glycol biosynthesis (engineered) in an organism or community that the file does not name
Subsystem of SRR22360842_bin.8 (ParkinsonLab/Chicken_microbiome), a genome-scale metabolic model of an organism or community that the file does not name. It holds 4 reactions and 2 genes.

- NADP + Ethanol <=> H+ + NADPH + Acetaldehyde in the cytosol. Ethanol:NADP+ oxidoreductase (EC 1.1.1.2), encoded by k141_52114_914_3. KEGG R00746; MetaNetX MNXR95726.
- NADP + Glycerol <=> H+ + NADPH + D-Glyceraldehyde in the cytosol. Glycerol:NADP+ oxidoreductase (EC 1.1.1.21, 1.1.1.139), encoded by k141_19211_1911_1123 or k141_52114_914_3. KEGG R01041; MetaNetX MNXR95711.
- NADP + Tryptophol <=> H+ + NADPH + Indoleacetaldehyde in the cytosol. indole-3-ethanol:NADP+ oxidoreductase (EC 1.1.1.2), encoded by k141_52114_914_3. KEGG R02680; MetaNetX MNXR107662.
- NADP + 6-Hydroxyhexanoate <=> H+ + NADPH + 6-Oxohexanoate in the cytosol. 6-Hydroxyhexanoate:NADP+ oxidoreductase (EC 1.1.1.2), encoded by k141_52114_914_3. KEGG R05231; MetaNetX MNXR109407.

Genes: k141_52114_914_3, k141_19211_1911_1123